E. coli iJR904 (bioasp/meneco-pp): Transport, Outer Membrane
Organism: an organism or community that the file does not name
34 reactions.
The model file names no subsystems; reactions are grouped by the subsystem or pathway that their identifiers have in BiGG, VMH, KEGG or MetaCyc, so a group may be only a fragment of its pathway.

reaction | equation | compartment | EC | gene rule | PMID
14GLUCANtexi: 1,4-alpha-D-glucan transport via diffusion (extracellular to periplasm) irreversible | 1,4-alpha-D-glucan [extraorganism] => 1,4-alpha-D-glucan [periplasm] | several | 2.4.1.161 | - | -
ACNAMtex: N-acetylneuraminate transport via diffusion (extracellular to periplasm) | N-Acetylneuraminate [extraorganism] <=> N-Acetylneuraminate [periplasm] | several | - | - | -
ADNtex: Adenosine transport via diffusion (extracellular to periplasm) | Adenosine [extraorganism] <=> Adenosine [periplasm] | several | - | - | -
ADOCBLtonex: Adenosylcobalimin transport via ton system (extermal) | Adenosylcobalamin [extraorganism] + H+ [periplasm] => H+ [cytosol] + Adenosylcobalamin [periplasm] | several | - | - | -
ARBTNtex: Aerobactin secretion (to extracellular) | Aerobactin minus Fe3 [periplasm] + H+ [periplasm] => H+ [cytosol] + Aerobactin minus Fe3 [extraorganism] | several | - | - | -
ARBTNtonex: Aerobactin transport via ton system (extracellular) | arbtn-fe3 [extraorganism] + H+ [periplasm] => H+ [cytosol] + arbtn-fe3 [periplasm] | several | - | - | -
CBItonex: Cobinamide transport via ton system (extermal) | Cobinamide [extraorganism] + H+ [periplasm] => H+ [cytosol] + Cobinamide [periplasm] | several | - | - | -
CBL1tonex: Cob(1)alamin transport via ton system (extermal) | Cob(I)alamin [extraorganism] + H+ [periplasm] => Cob(I)alamin [periplasm] + H+ [cytosol] | several | - | - | -
CMtpp: Chloramphenicol transport via TolC system | Chloramphenicol [periplasm] + H+ [periplasm] => Chloramphenicol [extraorganism] + H+ [cytosol] | several | - | - | -
CPGNtonex: Coprogen transport via ton system (extracellular) | Coprogen [extraorganism] + H+ [periplasm] => H+ [cytosol] + Coprogen [periplasm] | several | - | - | -
CUt3: Copper transport out via proton antiport | Cu+ [cytosol] + H+ [extraorganism] => H+ [cytosol] + Cu+ [extraorganism] | several | - | - | -
DADNtex: Deoxyadenosine transport via diffusion (extracellular to periplasm) | dad-2 [extraorganism] <=> dad-2 [periplasm] | several | - | - | -
DCYTtex: Deoxycytidine transport via diffusion (extracellular to periplasm) | Deoxycytidine [extraorganism] <=> Deoxycytidine [periplasm] | several | - | - | -
DDCAtexi: Fatty acid (dodecanoate) transport via facilitated irreversible diffusion (extracellular to periplasm) | Dodecanoate (n-C12:0) [extraorganism] => Dodecanoate (n-C12:0) [periplasm] | several | - | - | -
DOXRBCNtpp: Doxorubicin transport via TolC system | Doxorubicin [periplasm] + H+ [periplasm] => H+ [cytosol] + Doxorubicin [extraorganism] | several | - | - | -
DURItex: Deoxyuridine transport via diffusion (extracellular to periplasm) | Deoxyuridine [extraorganism] <=> Deoxyuridine [periplasm] | several | - | - | -
FE3DCITtonex: Ferric-dicitrate transport via ton system (extracellular) | Fe(III)dicitrate [extraorganism] + H+ [periplasm] => Fe(III)dicitrate [periplasm] + H+ [cytosol] | several | - | - | -
FE3DHBZStonex: Ferric 2,3-dihydroxybenzoylserine transport via ton system (extracellular) | Ferric 2,3-dihydroxybenzoylserine [extraorganism] + H+ [periplasm] => H+ [cytosol] + Ferric 2,3-dihydroxybenzoylserine [periplasm] | several | - | - | -
FE3HOXtonex: Fe(III)hydroxamine transport via ton system (extracellular) | Fe(III)hydroxamate [extraorganism] + H+ [periplasm] => H+ [cytosol] + Fe(III)hydroxamate [periplasm] | several | - | - | -
FECRMtonex: Ferrichrome transport via ton system (extracellular) | Ferrichrome [extraorganism] + H+ [periplasm] => H+ [cytosol] + Ferrichrome [periplasm] | several | - | - | -
FEENTERtonex: Fe-enterobactin transport via ton system (extracellular) | Fe-enterobactin [extraorganism] + H+ [periplasm] => H+ [cytosol] + Fe-enterobactin [periplasm] | several | - | - | -
FEOXAMtonex: Ferroxamine transport via ton system (extracellular) | Generic ferrioxamine-Fe-III [extraorganism] + H+ [periplasm] => Generic ferrioxamine-Fe-III [periplasm] + H+ [cytosol] | several | - | - | -
HDCEAtexi: Hexadecenoate transport via facilitated irreversible diffusion (extracellular to periplasm) | Hexadecenoate (n-C16:1) [extraorganism] => Hexadecenoate (n-C16:1) [periplasm] | several | - | - | -
INStex: Inosine transport via diffusion (extracellular to periplasm) | Inosine [extraorganism] <=> Inosine [periplasm] | several | - | - | -
MALTPTtexi: MaltopentaoseMaltotriose transport via diffusion (extracellular to periplasm) irreversible | Maltopentaose [extraorganism] => Maltopentaose [periplasm] | several | - | - | -
MALTTRtexi: Maltotriose transport via diffusion (extracellular to periplasm) irreversible | Maltotriose C18H32O16 [extraorganism] => Maltotriose C18H32O16 [periplasm] | several | - | - | -
MALTTTRtexi: MaltotetraoseMaltotriose transport via diffusion (extracellular to periplasm) irreversible | Maltotetraose [extraorganism] => Maltotetraose [periplasm] | several | - | - | -
MINCYCtpp: Minocycline transport via TolC system | H+ [periplasm] + Minocycline [periplasm] => H+ [cytosol] + Minocycline [extraorganism] | several | - | - | -
OCDCAtexi: Octadecanoate transport via facilitated irreversible diffusion (extracellular to periplasm) | Octadecanoate (n-C18:0) [extraorganism] => Octadecanoate (n-C18:0) [periplasm] | several | - | - | -
OCDCEAtexi: Octadecenoate (n-C18:1) transport via facilitated irreversible diffusion (extracellular to periplasm) | Octadecenoate (n-C18:1) [extraorganism] => Octadecenoate (n-C18:1) [periplasm] | several | - | - | -
PHEMEtiex: Protoheme transport irreversible out via diffusion (periplasm to extracellular) | Protoheme C34H30FeN4O4 [periplasm] => Protoheme C34H30FeN4O4 [extraorganism] | several | - | - | -
RFAMPtex: Rifampin transport via diffusion (extracellular to periplasm) | Rifampin [extraorganism] <=> Rifampin [periplasm] | several | - | - | -
TTDCAtexi: Tetradecanoate transport via facilitated irreversible diffusion (extracellular to periplasm) | Tetradecanoate (n-C14:0) [extraorganism] => Tetradecanoate (n-C14:0) [periplasm] | several | - | - | -
TTDCEAtexi: Tetradecenoate transport via facilitated irreversible diffusion (extracellular to periplasm) | Tetradecenoate (n-C14:1) [extraorganism] => Tetradecenoate (n-C14:1) [periplasm] | several | - | - | -